GCA_900106755.1 (dienerlab/2026_strain_course): UDP-N-acetylmuramoyl-pentapeptide biosynthesis III (meso-diaminopimelate containing)
Organism: an organism or community that the file does not name
8 reactions and 6 genes.

1. Phosphoenolpyruvate:UDP-N-acetyl-D-glucosamine 1-carboxyvinyl-transferase, EC 2.5.1.7
   Phosphoenolpyruvate + UDP-N-acetylglucosamine → Phosphate + UDP-N-acetylglucosamine enolpyruvate  (cytosol)
   Genes: FNNN01000002_1_257

2. UDP-N-acetylmuramate:NADP+ oxidoreductase, EC 1.3.1.98
   H+ + NADH + UDP-N-acetylglucosamine enolpyruvate → NAD + UDP-MurNAc  (cytosol)
   Genes: FNNN01000013_1_133

3. UDP-N-acetylmuramate:L-alanine ligase (ADP-forming), EC 6.3.2.8
   ATP + L-Alanine + UDP-MurNAc → H+ + ADP + Phosphate + UDP-N-acetylmuramoyl-L-alanine  (cytosol)
   Genes: FNNN01000016_1_102

4. UDP-N-acetylmuramate:NADP+ oxidoreductase, EC 1.3.1.98
   H+ + NADPH + UDP-N-acetylglucosamine enolpyruvate → NADP + UDP-MurNAc  (cytosol)
   Genes: FNNN01000013_1_133

5. D-AlanineD-Alanine ligase (ADP-forming), EC 6.3.2.4
   ATP + 2 D-Alanine → H+ + ADP + Phosphate + Ala-Ala  (cytosol)
   Genes: FNNN01000009_1_26

6. UDP-N-acetylmuramoyl-L-alanyl-D-glutamyl-L-lysine:alanyl-D-alanine ligase (ADP-forming), EC 6.3.2.10
   ATP + Ala-Ala + UDP-N-acetylmuramoyl-L-alanyl-D-glutamyl-L-lysine → H+ + ADP + Phosphate + UDP-N-acetylmuramoyl-L-alanyl-D-glutamyl-L-lysyl-D-alanyl-D-alanine  (cytosol)
   Genes: FNNN01000009_1_76

7. UDP-N-acetylmuramoyl-L-alanyl-D-glutamyl-meso-2,6-diaminoheptanedioate:D-alanyl-D-alanine ligase(ADP-forming), EC 6.3.2.10
   ATP + Ala-Ala + UDP-N-acetylmuramoyl-L-alanyl-D-gamma-glutamyl-meso-2-6-diaminopimelate → H+ + ADP + Phosphate + UDP-N-acetylmuramoyl-L-alanyl-D-glutamyl-6-carboxy-L-lysyl-D-alanyl- D-alanine  (cytosol)
   Genes: FNNN01000009_1_76

8. UDP-N-acetylmuramoyl-L-alanyl-D-glutamate:(L)-meso-2,6-diaminoheptanedioate gamma-ligase (ADP-forming), EC 6.3.2.13
   ATP + meso-2,6-Diaminopimelate + UDP-N-acetylmuramoyl-L-alanyl-D-glutamate → H+ + ADP + Phosphate + UDP-N-acetylmuramoyl-L-alanyl-D-gamma-glutamyl-meso-2-6-diaminopimelate  (cytosol)
   Genes: FNNN01000016_1_108